Lysine degradation in Thermotoga neapolitana (strain ATCC 49049 / DSM 4359 / NS-E)
Subsystem of Path2Models BMID000000141116, a genome-scale metabolic model of Thermotoga neapolitana (strain ATCC 49049 / DSM 4359 / NS-E). It holds 4 reactions and 1 gene.
The model assigns no subsystems; reactions are grouped by the KEGG pathway of their KEGG reaction, so a group may be only a fragment of its pathway. Arrows are two-way because the pipeline did not curate directions.

1. L-3-Aminobutyryl-CoA ammonia-lyase, EC 4.3.1.14
   NH4(+) + crotonoyl-CoA(4-) ⇌ L-3-aminobutanoyl-CoA(3-)  (intracellular)
   KEGG R03030

2. L-erythro-3,5-diaminohexanoate:NAD+ oxidoreductase (deaminating), EC 1.4.1.11, 1.4.1.-
   H(+) + NADH(2-) + NH4(+) + (5S)-5-amino-3-oxohexanoic acid zwitterion ⇌ (3S,5S)-3,5-diammoniohexanoate + H2O + NAD(+)  (intracellular)
   KEGG R03349

3. (3S)-3,6-Diaminohexanoate 5,6-aminomutase, EC 5.4.3.3
   (3S)-3,6-diammoniohexanoate ⇌ (3S,5S)-3,5-diammoniohexanoate  (intracellular)
   KEGG R03275

4. L-Lysine 2,3-aminomutase, EC 5.4.3.2
   L-lysinium(1+) ⇌ (3S)-3,6-diammoniohexanoate  (intracellular)
   Genes: MetaCyc_GJFG_595_MONOMER
   KEGG R00461